One subsystem of Shewanella frigidimarina NCIMB 400 SEED model (ModelSEED/ProjectNotebooks), a genome-scale metabolic model of Shewanella frigidimarina NCIMB 400: 8 reactions and 14 genes.

- 2-Oxoglutarate + L-Isoleucine ⇌ L-Glutamate + 3MOP in the cytosol. L-Isoleucine:2-oxoglutarate aminotransferase (EC 2.6.1.42), encoded by peg.396.
- TPP + H+ + 3MOP → CO2 + 2-Methyl-1-hydroxybutyl-TPP in the cytosol. rxn07434 (EC 1.2.4.4), encoded by peg.1871 and peg.1872.
- Lipoamide + 2-Methyl-1-hydroxybutyl-TPP ⇌ TPP + S-(2-Methylbutanoyl)-dihydrolipoamide-E in the cytosol. rxn07435 (EC 1.2.4.4), encoded by peg.1871 and peg.1872.
- Dihydrolipoamide + 2-Methylbutyryl-CoA ⇌ CoA + S-(2-Methylbutanoyl)-dihydrolipoamide-E in the cytosol. (S)-2-methylbutanoyl-CoA:enzyme N6-(dihydrolipoyl)lysine (EC 2.3.1.168), encoded by peg.1873.
- NAD + 2-methyl-3-hydroxy-butyryl-CoA ⇌ NADH + H+ + 2-Methylacetoacetyl-CoA in the cytosol. (2S,3S)-3-hydroxy-2-methylbutanoyl-CoA:NAD+ oxidoreductase (EC 1.1.1.35), encoded by (peg.1292 and peg.13) or (peg.1292 and peg.2566).
- Acetyl-CoA + Propionyl-CoA ⇌ CoA + 2-Methylacetoacetyl-CoA in the cytosol. Propanoyl-CoA:acetyl-CoA C-acyltransferase (EC 2.3.1.16), encoded by (peg.12) or (peg.1289) or (peg.1992) or (peg.2567).
- 2-methyl-3-hydroxy-butyryl-CoA ⇌ H2O + Tiglyl-CoA in the cytosol. (2S,3S)-3-Hydroxy-2-methylbutanoyl-CoA hydro-liase (EC 4.2.1.17), encoded by (peg.1292) or (peg.13) or (peg.2566) or (peg.3203) or (peg.3345).
- FAD + 2-Methylbutyryl-CoA ⇌ FADH2 + Tiglyl-CoA in the cytosol. (S)-2-methylbutanoyl-CoA:acceptor 2,3-oxidoreductase (EC 1.3.99.3), encoded by peg.1291.

Subsystem: Isoleucine degradation